Pathway: Metabolic pathways - Gluconacetobacter diazotrophicus PA1 5 (JGI) (part 4 of 7)
KEGG pathway gdj01100
Organism: Gluconacetobacter diazotrophicus PA1 5 (JGI) (Prokaryotes > Bacteria > Alphaproteobacteria > Gluconacetobacter)
The steps and any description are KEGG's general ones. This genome's genes are matched to them by orthology.

## De novo pyrimidine biosynthesis, glutamine (+ PRPP) => UMP (module M00051, partly present)
4. (S)-Dihydroorotate <=> Orotate. (S)-Dihydroorotate + Quinone <=> Orotate + Hydroquinone (R01868, EC 1.3.5.2). Catalysed by dihydroorotate dehydrogenase: Gdia_1157.
5. Orotate + 5-Phospho-alpha-D-ribose 1-diphosphate <=> Orotidine 5'-phosphate. Orotidine 5'-phosphate + Diphosphate <=> Orotate + 5-Phospho-alpha-D-ribose 1-diphosphate (R01870, EC 2.4.2.10). Catalysed by orotate phosphoribosyltransferase: Gdia_0056.
6. Orotidine 5'-phosphate <=> UMP. Orotidine 5'-phosphate <=> UMP + CO2 (R00965, EC 4.1.1.23). Catalysed by orotidine-5'-phosphate decarboxylase: Gdia_2036.

## Siroheme biosynthesis, glutamyl-tRNA => siroheme (module M00846, partly present)
1. L-Glutamyl-tRNA(Glu) <=> (S)-4-Amino-5-oxopentanoate. Reaction R04109. No gene is listed for this step.
2. (S)-4-Amino-5-oxopentanoate <=> 5-Aminolevulinate. Reaction R02272. No gene is listed for this step.
3. 5-Aminolevulinate <=> Porphobilinogen. Reaction R00036 (Gdia_3352), as in step 4 of module M00121.
4. Porphobilinogen <=> Hydroxymethylbilane. Reaction R00084 (Gdia_0291), as in step 5 of module M00121.
5. Hydroxymethylbilane <=> Uroporphyrinogen III. Reaction R03165 (Gdia_0290), as in step 6 of module M00121.
6. Uroporphyrinogen III <=> Precorrin 2. 2 S-Adenosyl-L-methionine + Uroporphyrinogen III <=> 2 S-Adenosyl-L-homocysteine + Precorrin 2 (R03194, EC 2.1.1.107). Catalysed by uroporphyrin-III C-methyltransferase / precorrin-2 dehydrogenase / sirohydrochlorin ferrochelatase: Gdia_2235.
7. Precorrin 2 <=> Sirohydrochlorin. Precorrin 2 + NAD+ <=> Sirohydrochlorin + NADH + H+ (R03947, EC 1.3.1.76). Catalysed by uroporphyrin-III C-methyltransferase / precorrin-2 dehydrogenase / sirohydrochlorin ferrochelatase: Gdia_2235.
8. Sirohydrochlorin <=> Siroheme. Siroheme + 2 H+ <=> Fe2+ + Sirohydrochlorin (R02864, EC 4.99.1.4). Catalysed by uroporphyrin-III C-methyltransferase / precorrin-2 dehydrogenase / sirohydrochlorin ferrochelatase: Gdia_2235.

## Thiamine biosynthesis, prokaryotes, AIR (+ DXP/glycine) => TMP/TPP (module M00895, partly present)
1. Sulfur-carrier protein <=> Adenylyl-[sulfur-carrier protein]. Reaction R07459. No gene is listed for this step.
2. Adenylyl-[sulfur-carrier protein] <=> Thiocarboxy-[sulfur-carrier protein]. Reaction R07461. No gene is listed for this step.
3. New starting compound: Glycine <=> Iminoglycine. Glycine + Oxygen <=> Iminoglycine + Hydrogen peroxide (R07463, EC 1.4.3.19). Catalysed by glycine oxidase: Gdia_0009.
4. 1-Deoxy-D-xylulose 5-phosphate + Iminoglycine + Thiocarboxy-[sulfur-carrier protein] <=> 2-[(2R,5Z)-2-Carboxy-4-methylthiazol-5(2H)-ylidene]ethyl phosphate. 1-Deoxy-D-xylulose 5-phosphate + Iminoglycine + Thiocarboxy-[sulfur-carrier protein] <=> 2-[(2R,5Z)-2-Carboxy-4-methylthiazol-5(2H)-ylidene]ethyl phosphate + Sulfur-carrier protein + 2 H2O (R10247, EC 2.8.1.10). Catalysed by thiazole synthase: Gdia_0011.
5. 2-[(2R,5Z)-2-Carboxy-4-methylthiazol-5(2H)-ylidene]ethyl phosphate <=> 2-(2-Carboxy-4-methylthiazol-5-yl)ethyl phosphate. Reaction R09977. No gene is listed for this step.
6. New starting compound: Aminoimidazole ribotide <=> 4-Amino-2-methyl-5-(phosphooxymethyl)pyrimidine. Aminoimidazole ribotide + S-Adenosyl-L-methionine <=> 4-Amino-2-methyl-5-(phosphooxymethyl)pyrimidine + 5'-Deoxyadenosine + L-Methionine + Formate + CO (R03472, EC 4.1.99.17). Catalysed by phosphomethylpyrimidine synthase: Gdia_1390.
7. 4-Amino-2-methyl-5-(phosphooxymethyl)pyrimidine <=> 4-Amino-5-hydroxymethyl-2-methylpyrimidine diphosphate. ATP + 4-Amino-2-methyl-5-(phosphooxymethyl)pyrimidine <=> ADP + 4-Amino-5-hydroxymethyl-2-methylpyrimidine diphosphate (R04509, EC 2.7.4.7). Catalysed by hydroxymethylpyrimidine/phosphomethylpyrimidine kinase: Gdia_1204.
8. 4-Amino-5-hydroxymethyl-2-methylpyrimidine diphosphate + 2-(2-Carboxy-4-methylthiazol-5-yl)ethyl phosphate <=> Thiamin monophosphate. 4-Amino-5-hydroxymethyl-2-methylpyrimidine diphosphate + 2-(2-Carboxy-4-methylthiazol-5-yl)ethyl phosphate <=> Thiamin monophosphate + Diphosphate + CO2 (R10712, EC 2.5.1.3). Catalysed by thiamine-phosphate pyrophosphorylase: Gdia_0012, Gdia_1495.
9. Thiamin monophosphate <=> Thiamin diphosphate. ATP + Thiamin monophosphate <=> ADP + Thiamin diphosphate (R00617, EC 2.7.4.16). Catalysed by thiamine-monophosphate kinase: Gdia_3537.

## Glyoxylate cycle (module M00012, partly present)
1. Acetyl-CoA + Oxaloacetate <=> Citrate. Reaction R00351 (Gdia_0058), as in step 1 of module M00009.
2. Citrate <=> cis-Aconitate. Reaction R01325 (Gdia_2060), as in step 2 of module M00009.
3. cis-Aconitate <=> Isocitrate. Reaction R01900 (Gdia_2060), as in step 2 of module M00009.
4. Isocitrate <=> Glyoxylate. Isocitrate <=> Succinate + Glyoxylate (R00479, EC 4.1.3.1). Catalysed by isocitrate/methylisocitrate lyase: Gdia_0698.
5. Acetyl-CoA + Glyoxylate <=> (S)-Malate. (S)-Malate + CoA <=> Acetyl-CoA + H2O + Glyoxylate (R00472, EC 2.3.3.9). Catalysed by malate synthase: Gdia_0699.
6. (S)-Malate <=> Oxaloacetate. Reaction R00342. No gene is listed for this step.

## Ubiquinone biosynthesis, prokaryotes, chorismate (+ polyprenyl-PP) => ubiquinol (module M00117, partly present)
1. Chorismate <=> 4-Hydroxybenzoate. Reaction R01302. No gene is listed for this step.
2. 4-Hydroxybenzoate + all-trans-Polyprenyl diphosphate <=> 4-Hydroxy-3-polyprenylbenzoate. all-trans-Polyprenyl diphosphate + 4-Hydroxybenzoate <=> 4-Hydroxy-3-polyprenylbenzoate + Diphosphate (R05000, EC 2.5.1.39). Catalysed by 4-hydroxybenzoate polyprenyltransferase: Gdia_3112.
3. 4-Hydroxy-3-polyprenylbenzoate <=> 2-Polyprenylphenol. Reaction R04985. No gene is listed for this step.
4. 2-Polyprenylphenol <=> 2-Polyprenyl-6-hydroxyphenol. Reaction R08768. No gene is listed for this step.
5. 2-Polyprenyl-6-hydroxyphenol <=> 2-Polyprenyl-6-methoxyphenol. 2-Polyprenyl-6-hydroxyphenol + S-Adenosyl-L-methionine <=> 2-Polyprenyl-6-methoxyphenol + S-Adenosyl-L-homocysteine (R08769, EC 2.1.1.222). Catalysed by 2-polyprenyl-6-hydroxyphenyl methylase / 3-demethylubiquinone-9 3-methyltransferase: Gdia_0131.
6. 2-Polyprenyl-6-methoxyphenol <=> 2-Methoxy-6-all-trans-polyprenyl-1,4-benzoquinol. 2-Polyprenyl-6-methoxyphenol + Oxygen <=> 2-Methoxy-6-all-trans-polyprenyl-1,4-benzoquinol + H2O (R12658, EC 1.14.13.-). Catalysed by 2-octaprenyl-6-methoxyphenol hydroxylase: Gdia_0596.
7. 2-Methoxy-6-all-trans-polyprenyl-1,4-benzoquinol <=> 5-Methoxy-2-methyl-3-(all-trans-polyprenyl)benzene-1,4-diol. S-Adenosyl-L-methionine + 2-Methoxy-6-all-trans-polyprenyl-1,4-benzoquinol <=> S-Adenosyl-L-homocysteine + 5-Methoxy-2-methyl-3-(all-trans-polyprenyl)benzene-1,4-diol (R09737, EC 2.1.1.201). Catalysed by demethylmenaquinone methyltransferase / 2-methoxy-6-polyprenyl-1,4-benzoquinol methylase: Gdia_3549.
8. 5-Methoxy-2-methyl-3-(all-trans-polyprenyl)benzene-1,4-diol <=> 3-Demethylubiquinol. Reaction R12067. No gene is listed for this step.
9. 3-Demethylubiquinol <=> Ubiquinol. S-Adenosyl-L-methionine + 3-Demethylubiquinol <=> S-Adenosyl-L-homocysteine + Ubiquinol (R12657, EC 2.1.1.64). Catalysed by 2-polyprenyl-6-hydroxyphenyl methylase / 3-demethylubiquinone-9 3-methyltransferase: Gdia_0131.

## Pyridoxal phosphate biosynthesis, erythrose-4P => pyridoxal-P (module M00124, partly present)
1. D-Erythrose 4-phosphate <=> 4-Phospho-D-erythronate. Reaction R01825. No gene is listed for this step.
2. 4-Phospho-D-erythronate <=> 2-Oxo-3-hydroxy-4-phosphobutanoate. Reaction R04210. No gene is listed for this step.
3. 2-Oxo-3-hydroxy-4-phosphobutanoate <=> O-Phospho-4-hydroxy-L-threonine. O-Phospho-4-hydroxy-L-threonine + 2-Oxoglutarate <=> 2-Oxo-3-hydroxy-4-phosphobutanoate + L-Glutamate (R05085, EC 2.6.1.52). Catalysed by phosphoserine aminotransferase: Gdia_0477.
4. O-Phospho-4-hydroxy-L-threonine <=> 2-Amino-3-oxo-4-phosphonooxybutyrate. O-Phospho-4-hydroxy-L-threonine + NAD+ <=> 2-Amino-3-oxo-4-phosphonooxybutyrate + NADH + H+ (R05681, EC 1.1.1.262). Catalysed by 4-hydroxythreonine-4-phosphate dehydrogenase: Gdia_2040, Gdia_2286.
5. 2-Amino-3-oxo-4-phosphonooxybutyrate <=> 3-Amino-2-oxopropyl phosphate. 2-Amino-3-oxo-4-phosphonooxybutyrate <=> 3-Amino-2-oxopropyl phosphate + CO2 (R07406, EC 1.1.1.262). Catalysed by 4-hydroxythreonine-4-phosphate dehydrogenase: Gdia_2040, Gdia_2286.
6. 3-Amino-2-oxopropyl phosphate <=> Pyridoxine phosphate. 3-Amino-2-oxopropyl phosphate + 1-Deoxy-D-xylulose 5-phosphate <=> Pyridoxine phosphate + Orthophosphate + 2 H2O (R05838, EC 2.6.99.2). Catalysed by pyridoxine 5-phosphate synthase: Gdia_2041.
7. Pyridoxine phosphate <=> Pyridoxal phosphate. Pyridoxine phosphate + Oxygen <=> Hydrogen peroxide + Pyridoxal phosphate (R00278, EC 1.4.3.5). Catalysed by pyridoxamine 5'-phosphate oxidase: Gdia_3130.

## Trehalose biosynthesis, D-glucose-1P => trehalose (module M00565, partly present)
1. D-Glucose 1-phosphate <=> ADP-glucose. Reaction R00948. No gene is listed for this step.
2. ADP-glucose <=> Amylose. ADP-glucose + Amylose <=> ADP + Amylose (R02421, EC 2.4.1.21). Catalysed by starch synthase: Gdia_1465.
3. Amylose <=> Starch (R02110, EC 2.4.1.18). Catalysed by 1,4-alpha-glucan branching enzyme: Gdia_1464.
4. Starch <=> Maltodextrin. Starch + n H2O <=> (n+1) Maltodextrin (R11261, EC 3.2.1.68). Catalysed by isoamylase: Gdia_1463.
5. Maltodextrin <=> 1-alpha-D-[(1->4)-alpha-D-Glucosyl](n-1)-alpha-D-glucopyranoside (R01824, EC 5.4.99.15). Catalysed by (1->4)-alpha-D-glucan 1-alpha-D-glucosylmutase: Gdia_1460.
6. 1-alpha-D-[(1->4)-alpha-D-Glucosyl](n-1)-alpha-D-glucopyranoside <=> alpha,alpha-Trehalose. 1-alpha-D-[(1->4)-alpha-D-Glucosyl](n-1)-alpha-D-glucopyranoside + H2O <=> alpha,alpha-Trehalose + Maltodextrin (R11256, EC 3.2.1.141). Catalysed by maltooligosyltrehalose trehalohydrolase: Gdia_1462.

## Methylcitrate cycle (module M00982, partly present)
1. Oxaloacetate + Propanoyl-CoA <=> 2-Methylcitrate. Reaction R00931. No gene is listed for this step.
2. 2-Methylcitrate <=> 2-Methyl-trans-aconitate. Reaction R11263. No gene is listed for this step.
3. 2-Methyl-trans-aconitate <=> (Z)-But-2-ene-1,2,3-tricarboxylate. Reaction R11264. No gene is listed for this step.
4. (Z)-But-2-ene-1,2,3-tricarboxylate <=> (2S,3R)-3-Hydroxybutane-1,2,3-tricarboxylate. (2S,3R)-3-Hydroxybutane-1,2,3-tricarboxylate <=> (Z)-But-2-ene-1,2,3-tricarboxylate + H2O (R04425, EC 4.2.1.99). Catalysed by aconitate hydratase A / 2-methylisocitrate dehydratase: Gdia_2060.
5. (2S,3R)-3-Hydroxybutane-1,2,3-tricarboxylate <=> Succinate. (2S,3R)-3-Hydroxybutane-1,2,3-tricarboxylate <=> Pyruvate + Succinate (R00409, EC 4.1.3.30). Catalysed by isocitrate/methylisocitrate lyase: Gdia_0698.
6. Succinate <=> Fumarate. Reaction R02164 (Gdia_2107, Gdia_2106, Gdia_2109, Gdia_2108), as in step 8 of module M00009.
7. Fumarate <=> (S)-Malate. Reaction R01082 (Gdia_1149, Gdia_1166), as in step 9 of module M00009.
8. (S)-Malate <=> Oxaloacetate. Reaction R00361 (Gdia_0381), as in step 10 of module M00009.

## Pantothenate biosynthesis, valine/L-aspartate => pantothenate (module M00119, partly present)
1. L-Valine <=> 3-Methyl-2-oxobutanoic acid. Reaction R01214 (Gdia_0726, Gdia_1897), as in step 5 of module M00019.
2. 3-Methyl-2-oxobutanoic acid <=> 2-Dehydropantoate. 5,10-Methylenetetrahydrofolate + 3-Methyl-2-oxobutanoic acid + H2O <=> Tetrahydrofolate + 2-Dehydropantoate (R01226, EC 2.1.2.11). Catalysed by 3-methyl-2-oxobutanoate hydroxymethyltransferase: Gdia_2663.
3. 2-Dehydropantoate <=> (R)-Pantoate. (R)-Pantoate + NADP+ <=> 2-Dehydropantoate + NADPH + H+ (R02472, EC 1.1.1.169). Catalysed by 2-dehydropantoate 2-reductase: Gdia_1713.
4. New starting compound: L-Aspartate <=> beta-Alanine. Reaction R00489. No gene is listed for this step.
5. (R)-Pantoate + beta-Alanine <=> Pantothenate. ATP + (R)-Pantoate + beta-Alanine <=> AMP + Diphosphate + Pantothenate (R02473, EC 6.3.2.1). Catalysed by pantoate--beta-alanine ligase: Gdia_2251.

## Assimilatory sulfate reduction, sulfate => H2S (module M00176, partly present)
1. Sulfate <=> Adenylyl sulfate. ATP + Sulfate <=> Diphosphate + Adenylyl sulfate (R00529, EC 2.7.7.4). Catalysed by bifunctional enzyme CysN/CysC: Gdia_3126; sulfate adenylyltransferase subunit 2: Gdia_3127.
2. Adenylyl sulfate <=> 3'-Phosphoadenylyl sulfate. ATP + Adenylyl sulfate <=> ADP + 3'-Phosphoadenylyl sulfate (R00509, EC 2.7.1.25). Catalysed by bifunctional enzyme CysN/CysC: Gdia_3126.
3. 3'-Phosphoadenylyl sulfate <=> Sulfite. Thioredoxin + 3'-Phosphoadenylyl sulfate <=> Thioredoxin disulfide + Sulfite + Adenosine 3',5'-bisphosphate (R02021, EC 1.8.4.8). Catalysed by phosphoadenosine phosphosulfate reductase: Gdia_3128.
4. Sulfite <=> Hydrogen sulfide. Hydrogen sulfide + 3 NADP+ + 3 H2O <=> Sulfite + 3 NADPH + 3 H+ (R00858, EC 1.8.1.2). Catalysed by sulfite reductase (NADPH) hemoprotein beta-component: Gdia_3124.

## Purine degradation, xanthine => urea (module M00546, partly present)
1. Xanthine <=> Urate. Xanthine + NAD+ + H2O <=> Urate + NADH + H+ (R02103, EC 1.17.1.4). Catalysed by xanthine dehydrogenase small subunit: Gdia_0226; xanthine dehydrogenase large subunit: Gdia_0225.
2. Urate <=> 5-Hydroxyisourate. Urate + NADH + H+ + Oxygen <=> 5-Hydroxyisourate + NAD+ + H2O (R09514, EC 1.14.13.113). Catalysed by FAD-dependent urate hydroxylase: Gdia_0222.
3. 5-Hydroxyisourate <=> 5-Hydroxy-2-oxo-4-ureido-2,5-dihydro-1H-imidazole-5-carboxylate. Reaction R06601. No gene is listed for this step.
4. 5-Hydroxy-2-oxo-4-ureido-2,5-dihydro-1H-imidazole-5-carboxylate <=> (S)-Allantoin. 5-Hydroxy-2-oxo-4-ureido-2,5-dihydro-1H-imidazole-5-carboxylate <=> (S)-Allantoin + CO2 (R06604, EC 4.1.1.97). Catalysed by 2-oxo-4-hydroxy-4-carboxy-5-ureidoimidazoline decarboxylase: Gdia_0215.
5. (S)-Allantoin <=> Allantoate. (S)-Allantoin + H2O <=> Allantoate (R02425, EC 3.5.2.5). Catalysed by allantoinase: Gdia_0216.
6. Allantoate <=> Urea. Reaction R02422. No gene is listed for this step.

## Adenine ribonucleotide degradation, AMP => Urate (module M00958, partly present)
1. AMP <=> IMP. Reaction R00181. No gene is listed for this step.
2. IMP <=> Inosine. Reaction R01126. No gene is listed for this step.
3. From the substrate of step 1: AMP <=> Adenosine. Reaction R00183. No gene is listed for this step.
4. Adenosine <=> Inosine. Adenosine + H2O <=> Inosine + Ammonia (R01560, EC 3.5.4.4). Catalysed by adenosine deaminase: Gdia_1233; purine-nucleoside/S-methyl-5'-thioadenosine phosphorylase / adenosine deaminase: Gdia_1091.
5. Inosine <=> Hypoxanthine. Inosine + Orthophosphate <=> Hypoxanthine + alpha-D-Ribose 1-phosphate (R01863, EC 2.4.2.1). Catalysed by purine-nucleoside/S-methyl-5'-thioadenosine phosphorylase / adenosine deaminase: Gdia_1091.
6. Hypoxanthine <=> Xanthine. Hypoxanthine + NAD+ + H2O <=> Xanthine + NADH + H+ (R01768, EC 1.17.1.4). Catalysed by xanthine dehydrogenase small subunit: Gdia_0226; xanthine dehydrogenase large subunit: Gdia_0225.
7. Xanthine <=> Urate. Reaction R02103 (Gdia_0226, Gdia_0225), as in step 1 of module M00546.

## Phenylalanine biosynthesis, chorismate => phenylpyruvate => phenylalanine (module M00024, partly present)
1. Chorismate <=> Prephenate (R01715, EC 5.4.99.5). Catalysed by chorismate mutase: Gdia_0060.
2. Prephenate <=> Phenylpyruvate. Prephenate <=> Phenylpyruvate + H2O + CO2 (R01373, EC 4.2.1.51). Catalysed by prephenate dehydratase: Gdia_0102.
3. Phenylpyruvate <=> L-Phenylalanine. L-Phenylalanine + 2-Oxoglutarate <=> Phenylpyruvate + L-Glutamate (R00694, EC 2.6.1.1, 2.6.1.9). Catalysed by aspartate aminotransferase: Gdia_3243, Gdia_3244; histidinol-phosphate aminotransferase: Gdia_2345.

## GABA (gamma-Aminobutyrate) shunt (module M00027, partly present)
1. L-Glutamate <=> 4-Aminobutanoate. Reaction R00261. No gene is listed for this step.
2. 4-Aminobutanoate <=> Succinate semialdehyde. 4-Aminobutanoate + 2-Oxoglutarate <=> Succinate semialdehyde + L-Glutamate (R01648, EC 2.6.1.19). Catalysed by 4-aminobutyrate aminotransferase / (S)-3-amino-2-methylpropionate transaminase / 5-aminovalerate transaminase: Gdia_2341.
3. Succinate semialdehyde <=> Succinate. Succinate semialdehyde + NAD+ + H2O <=> Succinate + NADH + H+ (R00713, EC 1.2.1.16). Catalysed by succinate-semialdehyde dehydrogenase / glutarate-semialdehyde dehydrogenase: Gdia_0727, Gdia_0912, Gdia_1587, Gdia_2400. Alternatively: Succinate semialdehyde + NADP+ + H2O <=> Succinate + NADPH + H+ (R00714, EC 1.2.1.16, 1.2.1.79). Catalysed by succinate-semialdehyde dehydrogenase / glutarate-semialdehyde dehydrogenase: Gdia_0727, Gdia_0912, Gdia_1587, Gdia_2400.

## Methionine degradation (module M00035, partly present)
1. L-Methionine <=> S-Adenosyl-L-methionine. Reaction R00177 (Gdia_1970), as in step 1 of module M00034.
2. S-Adenosyl-L-methionine <=> S-Adenosyl-L-homocysteine. S-Adenosyl-L-methionine + DNA cytosine <=> S-Adenosyl-L-homocysteine + 5-Methylcytosine in DNA (R04858, EC 2.1.1.37). Catalysed by DNA (cytosine-5)-methyltransferase 1: Gdia_0979, Gdia_2652.
3. S-Adenosyl-L-homocysteine <=> L-Homocysteine. S-Adenosyl-L-homocysteine + H2O <=> Adenosine + L-Homocysteine (R00192, EC 3.13.2.1). Catalysed by adenosylhomocysteinase: Gdia_2130.
4. L-Serine + L-Homocysteine <=> L-Cystathionine. Reaction R01290. No gene is listed for this step.

## CMP-KDO biosynthesis, ribulose-5P => CMP-KDO (module M00063, partly present)
1. D-Ribulose 5-phosphate <=> D-Arabinose 5-phosphate. D-Arabinose 5-phosphate <=> D-Ribulose 5-phosphate (R01530, EC 5.3.1.13). Catalysed by arabinose-5-phosphate isomerase: Gdia_0334.
2. D-Arabinose 5-phosphate <=> 3-Deoxy-D-manno-octulosonate 8-phosphate. 3-Deoxy-D-manno-octulosonate 8-phosphate + Orthophosphate <=> Phosphoenolpyruvate + D-Arabinose 5-phosphate + H2O (R03254, EC 2.5.1.55). Catalysed by 2-dehydro-3-deoxyphosphooctonate aldolase (KDO 8-P synthase): Gdia_0151.
3. 3-Deoxy-D-manno-octulosonate 8-phosphate <=> 3-Deoxy-D-manno-octulosonate. Reaction R03350. No gene is listed for this step.
4. 3-Deoxy-D-manno-octulosonate <=> CMP-3-deoxy-D-manno-octulosonate. CTP + 3-Deoxy-D-manno-octulosonate <=> Diphosphate + CMP-3-deoxy-D-manno-octulosonate (R03351, EC 2.7.7.38). Catalysed by 3-deoxy-manno-octulosonate cytidylyltransferase (CMP-KDO synthetase): Gdia_0101.

## ADP-LDmanHep biosynthesis, sedoheptulose-7P => ADP-LDmanHep (module M00064, partly present)
1. Sedoheptulose 7-phosphate <=> D-glycero-beta-D-manno-Heptose 7-phosphate. Reaction R05645. No gene is listed for this step.
2. D-glycero-beta-D-manno-Heptose 7-phosphate <=> D-glycero-beta-D-manno-Heptose 1,7-bisphosphate. ATP + D-glycero-beta-D-manno-Heptose 7-phosphate <=> ADP + D-glycero-beta-D-manno-Heptose 1,7-bisphosphate (R05646, EC 2.7.1.167). Catalysed by D-beta-D-heptose 7-phosphate kinase / D-beta-D-heptose 1-phosphate adenosyltransferase: Gdia_1846.
3. D-glycero-beta-D-manno-Heptose 1,7-bisphosphate <=> D-glycero-beta-D-manno-Heptose 1-phosphate. Reaction R05647. No gene is listed for this step.
4. D-glycero-beta-D-manno-Heptose 1-phosphate <=> ADP-D-glycero-beta-D-manno-heptose. ATP + D-glycero-beta-D-manno-Heptose 1-phosphate <=> Diphosphate + ADP-D-glycero-beta-D-manno-heptose (R05644, EC 2.7.7.70). Catalysed by D-beta-D-heptose 7-phosphate kinase / D-beta-D-heptose 1-phosphate adenosyltransferase: Gdia_1846.
5. ADP-D-glycero-beta-D-manno-heptose <=> ADP-L-glycero-beta-D-manno-heptose (R05176, EC 5.1.3.20). Catalysed by ADP-L-glycero-D-manno-heptose 6-epimerase: Gdia_1094.

## C1-unit interconversion, prokaryotes (module M00140, partly present)
1. Tetrahydrofolate <=> 5,10-Methylenetetrahydrofolate. 5,10-Methylenetetrahydrofolate + Glycine + H2O <=> Tetrahydrofolate + L-Serine (R00945, EC 2.1.2.1). Catalysed by glycine hydroxymethyltransferase: Gdia_3354.
2. 5,10-Methylenetetrahydrofolate <=> 5,10-Methenyltetrahydrofolate. 5,10-Methylenetetrahydrofolate + NADP+ <=> 5,10-Methenyltetrahydrofolate + NADPH (R01220, EC 1.5.1.5). Catalysed by methylenetetrahydrofolate dehydrogenase (NADP+) / methenyltetrahydrofolate cyclohydrolase: Gdia_2015.
3. 5,10-Methenyltetrahydrofolate <=> 10-Formyltetrahydrofolate. 5,10-Methenyltetrahydrofolate + H2O <=> 10-Formyltetrahydrofolate + H+ (R01655, EC 3.5.4.9). Catalysed by methylenetetrahydrofolate dehydrogenase (NADP+) / methenyltetrahydrofolate cyclohydrolase: Gdia_2015.
4. 10-Formyltetrahydrofolate <=> Tetrahydrofolate. Reaction R00943. No gene is listed for this step.

## C4-dicarboxylic acid cycle, phosphoenolpyruvate carboxykinase type (module M00170, partly present)
1. Phosphoenolpyruvate <=> Oxaloacetate. Orthophosphate + Oxaloacetate <=> H2O + Phosphoenolpyruvate + CO2 (R00345, EC 4.1.1.31). Catalysed by phosphoenolpyruvate carboxylase: Gdia_3306.
2. Oxaloacetate <=> L-Aspartate. L-Aspartate + 2-Oxoglutarate <=> Oxaloacetate + L-Glutamate (R00355, EC 2.6.1.1). Catalysed by aspartate aminotransferase: Gdia_3243, Gdia_3244.
3. L-Aspartate <=> Oxaloacetate. Reaction R00355 (Gdia_3243, Gdia_3244), as in step 2 of module M00170.
4. Oxaloacetate <=> Phosphoenolpyruvate. Reaction R00341 (Gdia_1393), as in step 1 of module M00003.

## Isoleucine biosynthesis, pyruvate => 2-oxobutanoate (module M00535, partly present)
1. Pyruvate <=> (R)-2-Methylmalate. Reaction R07399. No gene is listed for this step.
2. (R)-2-Methylmalate <=> 2-Methylmaleate. (R)-2-Methylmalate <=> 2-Methylmaleate + H2O (R03896, EC 4.2.1.35). Catalysed by 3-isopropylmalate/(R)-2-methylmalate dehydratase large subunit: Gdia_3280; 3-isopropylmalate/(R)-2-methylmalate dehydratase small subunit: Gdia_3281.
3. 2-Methylmaleate <=> D-erythro-3-Methylmalate. 2-Methylmaleate + H2O <=> D-erythro-3-Methylmalate (R03898, EC 4.2.1.35). Catalysed by 3-isopropylmalate/(R)-2-methylmalate dehydratase large subunit: Gdia_3280; 3-isopropylmalate/(R)-2-methylmalate dehydratase small subunit: Gdia_3281.
4. D-erythro-3-Methylmalate <=> 2-Oxobutanoate. 2-Oxobutanoate + CO2 + NADH + H+ <=> D-erythro-3-Methylmalate + NAD+ (R00994, EC 1.1.1.85). Catalysed by 3-isopropylmalate dehydrogenase: Gdia_3282.

## Guanine ribonucleotide degradation, GMP => Urate (module M00959, partly present)
1. GMP <=> Guanosine. Reaction R01227. No gene is listed for this step.
2. Guanosine <=> Guanine. Guanosine + Orthophosphate <=> Guanine + alpha-D-Ribose 1-phosphate (R02147, EC 2.4.2.1). Catalysed by purine-nucleoside/S-methyl-5'-thioadenosine phosphorylase / adenosine deaminase: Gdia_1091.
3. Guanine <=> Xanthine. Guanine + H2O <=> Xanthine + Ammonia (R01676, EC 3.5.4.3). Catalysed by guanine deaminase: Gdia_3192.
4. Xanthine <=> Urate. Reaction R02103 (Gdia_0226, Gdia_0225), as in step 1 of module M00546.

## Thiamine salvage pathway, HMP/HET => TMP (module M00899, partly present)
1. 5-(2-Hydroxyethyl)-4-methylthiazole <=> 4-Methyl-5-(2-phosphooxyethyl)thiazole. Reaction R04448. No gene is listed for this step.
2. New starting compound: 4-Amino-5-hydroxymethyl-2-methylpyrimidine <=> 4-Amino-2-methyl-5-(phosphooxymethyl)pyrimidine. ATP + 4-Amino-5-hydroxymethyl-2-methylpyrimidine <=> ADP + 4-Amino-2-methyl-5-(phosphooxymethyl)pyrimidine (R03471, EC 2.7.1.49). Catalysed by hydroxymethylpyrimidine/phosphomethylpyrimidine kinase: Gdia_1204.
3. 4-Amino-2-methyl-5-(phosphooxymethyl)pyrimidine <=> 4-Amino-5-hydroxymethyl-2-methylpyrimidine diphosphate. Reaction R04509 (Gdia_1204), as in step 7 of module M00895.
4. 4-Amino-5-hydroxymethyl-2-methylpyrimidine diphosphate + 4-Methyl-5-(2-phosphooxyethyl)thiazole <=> Thiamin monophosphate. 4-Amino-5-hydroxymethyl-2-methylpyrimidine diphosphate + 4-Methyl-5-(2-phosphooxyethyl)thiazole <=> Diphosphate + Thiamin monophosphate (R03223, EC 2.5.1.3). Catalysed by thiamine-phosphate pyrophosphorylase: Gdia_0012, Gdia_1495.

## C10-C20 isoprenoid biosynthesis, bacteria (module M00364, partly present)
1. Dimethylallyl diphosphate + Isopentenyl diphosphate <=> Geranyl diphosphate. Dimethylallyl diphosphate + Isopentenyl diphosphate <=> Diphosphate + Geranyl diphosphate (R01658, EC 2.5.1.1). Catalysed by farnesyl diphosphate synthase: Gdia_0088.
2. Geranyl diphosphate + Isopentenyl diphosphate <=> trans,trans-Farnesyl diphosphate. Geranyl diphosphate + Isopentenyl diphosphate <=> Diphosphate + trans,trans-Farnesyl diphosphate (R02003, EC 2.5.1.10). Catalysed by farnesyl diphosphate synthase: Gdia_0088.
3. trans,trans-Farnesyl diphosphate + Isopentenyl diphosphate <=> Geranylgeranyl diphosphate. Reaction R02061. No gene is listed for this step.

## GABA biosynthesis, eukaryotes, putrescine => GABA (module M00135, partly present)
1. Putrescine <=> N-Acetylputrescine. Reaction R01156. No gene is listed for this step.
2. N-Acetylputrescine <=> N4-Acetylaminobutanal. N-Acetylputrescine + H2O + Oxygen <=> N4-Acetylaminobutanal + Ammonia + Hydrogen peroxide (R04025, EC 1.4.3.4). Catalysed by monoamine oxidase: Gdia_0704.
3. N4-Acetylaminobutanal <=> 4-Acetamidobutanoate. N4-Acetylaminobutanal + NAD+ + H2O <=> 4-Acetamidobutanoate + NADH + H+ (R05050, EC 1.2.1.3). Catalysed by aldehyde dehydrogenase (NAD+): Gdia_1366, Gdia_1545.
4. 4-Acetamidobutanoate <=> 4-Aminobutanoate. Reaction R01987. No gene is listed for this step.

## Galactose degradation, Leloir pathway, galactose => alpha-D-glucose-1P (module M00632, partly present)
1. D-Galactose <=> alpha-D-Galactose (R10619, EC 5.1.3.3). Catalysed by aldose 1-epimerase: Gdia_0324, Gdia_1153.
2. alpha-D-Galactose <=> alpha-D-Galactose 1-phosphate. Reaction R01092. No gene is listed for this step.
3. alpha-D-Galactose 1-phosphate + UDP-glucose <=> UDP-alpha-D-galactose + D-Glucose 1-phosphate. Reaction R00955. No gene is listed for this step.
4. UDP-alpha-D-galactose <=> UDP-glucose. UDP-glucose <=> UDP-alpha-D-galactose (R00291, EC 5.1.3.2). Catalysed by UDP-glucose 4-epimerase: Gdia_0647, Gdia_1183.

## UDP-MurNAc biosynthesis, anhMurNAc => UDP-MurNAc (module M00996, partly present)
1. 1,6-Anhydro-N-acetyl-beta-muramate <=> N-Acetylmuramic acid 6-phosphate. ATP + 1,6-Anhydro-N-acetyl-beta-muramate + H2O <=> ADP + N-Acetylmuramic acid 6-phosphate (R12755, EC 2.7.1.170). Catalysed by anhydro-N-acetylmuramic acid kinase: Gdia_0508.
2. N-Acetylmuramic acid 6-phosphate <=> N-Acetylmuramate. Reaction R11785. No gene is listed for this step.
3. N-Acetylmuramate <=> N-Acetylmuramic acid alpha-1-phosphate. Reaction R11024. No gene is listed for this step.
4. N-Acetylmuramic acid alpha-1-phosphate <=> UDP-N-acetylmuramate. N-Acetylmuramic acid alpha-1-phosphate + UTP <=> UDP-N-acetylmuramate + Diphosphate (R11025, EC 2.7.7.99). Catalysed by N-acetyl-alpha-D-muramate 1-phosphate uridylyltransferase: Gdia_1297.

## Further reactions
* 3-Oxohexanoyl-CoA <=> Butanoyl-CoA + Acetyl-CoA. Acetyl-CoA + Butanoyl-CoA <=> CoA + 3-Oxohexanoyl-CoA (R01177, EC 2.3.1.9). Catalysed by acetyl-CoA C-acetyltransferase: Gdia_1951.
* Crotonoyl-CoA <=> (S)-3-Hydroxybutanoyl-CoA. (S)-3-Hydroxybutanoyl-CoA <=> Crotonoyl-CoA + H2O (R03026, EC 4.2.1.150). Catalysed by short-chain-enoyl-CoA hydratase: Gdia_2377.
* Acetoacetyl-CoA <=> Acetyl-CoA. 2 Acetyl-CoA <=> CoA + Acetoacetyl-CoA (R00238, EC 2.3.1.9). Catalysed by acetyl-CoA C-acetyltransferase: Gdia_1951.
* 3-Oxopropanoate <=> 3-Hydroxypropanoate. 3-Hydroxypropanoate + NADP+ <=> 3-Oxopropanoate + NADPH + H+ (R09289, EC 1.1.1.-). Catalysed by 3-hydroxypropanoate dehydrogenase: Gdia_2096; 3-hydroxy acid dehydrogenase / malonic semialdehyde reductase: Gdia_2896.
* Propenoyl-CoA <=> Propanoyl-CoA. Propanoyl-CoA + NADP+ <=> Propenoyl-CoA + NADPH + H+ (R00919, EC 1.3.1.-). Catalysed by acrylyl-CoA reductase (NADPH): Gdia_0728, Gdia_1675, Gdia_2229.
* 2-Hydroxymuconate <=> gamma-Oxalocrotonate (R03966, EC 5.3.2.6). Catalysed by 4-oxalocrotonate tautomerase: Gdia_1349.
* 2-Hydroxy-2,4-pentadienoate <=> 4-Hydroxy-2-oxopentanoate. 2-Hydroxy-2,4-pentadienoate + H2O <=> 4-Hydroxy-2-oxopentanoate (R02601, EC 4.2.1.80). Catalysed by 2-keto-4-pentenoate hydratase: Gdia_1911.
* 2-Hydroxy-5-methyl-cis,cis-muconate <=> 2-Oxo-5-methyl-cis-muconate (R05389, EC 5.3.2.6). Catalysed by 4-oxalocrotonate tautomerase: Gdia_1349.
* 2-Oxoglutarate + Acetyl-CoA <=> (R)-2-Hydroxybutane-1,2,4-tricarboxylate. Acetyl-CoA + H2O + 2-Oxoglutarate <=> (R)-2-Hydroxybutane-1,2,4-tricarboxylate + CoA (R00271, EC 2.3.3.14). Catalysed by homocitrate synthase NifV: Gdia_1557.
* Acetoacetyl-CoA <=> (R)-3-Hydroxybutanoyl-CoA. (R)-3-Hydroxybutanoyl-CoA + NADP+ <=> Acetoacetyl-CoA + NADPH + H+ (R01977, EC 1.1.1.36). Catalysed by acetoacetyl-CoA reductase: Gdia_3065.
* 2-Oxoglutarate <=> L-Glutamate. L-Glutamate + NADP+ + H2O <=> 2-Oxoglutarate + Ammonia + NADPH + H+ (R00248, EC 1.4.1.13). Catalysed by glutamate synthase (NADPH) large chain: Gdia_0330; glutamate synthase (NADPH) small chain: Gdia_0331.
* Geranylgeranyl diphosphate <=> Prephytoene diphosphate. 2 Geranylgeranyl diphosphate <=> Diphosphate + Prephytoene diphosphate (R02065, EC 2.5.1.32). Catalysed by 15-cis-phytoene synthase: Gdia_0386.
* Prephytoene diphosphate <=> 15-cis-Phytoene. Prephytoene diphosphate <=> Diphosphate + 15-cis-Phytoene (R04218, EC 2.5.1.32). Catalysed by 15-cis-phytoene synthase: Gdia_0386.
* Phosphoenolpyruvate <=> Pyruvate. ATP + Pyruvate <=> ADP + Phosphoenolpyruvate (R00200, EC 2.7.1.40). Catalysed by pyruvate kinase: Gdia_1999.
* 5-Aminopentanoate <=> 5-Oxopentanoate. 5-Aminopentanoate + 2-Oxoglutarate <=> 5-Oxopentanoate + L-Glutamate (R02274, EC 2.6.1.48). Catalysed by 4-aminobutyrate aminotransferase / (S)-3-amino-2-methylpropionate transaminase / 5-aminovalerate transaminase: Gdia_2341.
* 5-Oxopentanoate <=> Glutarate. 5-Oxopentanoate + NAD+ + H2O <=> Glutarate + NADH + H+ (R02401, EC 1.2.1.20). Catalysed by succinate-semialdehyde dehydrogenase / glutarate-semialdehyde dehydrogenase: Gdia_0727, Gdia_0912, Gdia_1587, Gdia_2400.
* L-2-Aminoadipate 6-semialdehyde <=> L-2-Aminoadipate (R13037). Catalysed by L-aminoadipate-semialdehyde dehydrogenase: Gdia_1201.
* Hydrogenobyrinate a,c diamide <=> Cob(II)yrinate a,c diamide. Hydrogenobyrinate a,c diamide + Cobalt ion + ATP + H2O <=> Cob(II)yrinate a,c diamide + Orthophosphate + ADP + H+ (R05227, EC 6.6.1.2). Catalysed by cobaltochelatase CobS: Gdia_0116; cobaltochelatase CobT: Gdia_0115.
* Hydroxypyruvate <=> D-Glycerate. D-Glycerate + NAD+ <=> Hydroxypyruvate + NADH + H+ (R01388, EC 1.1.1.81). Catalysed by glyoxylate/hydroxypyruvate reductase: Gdia_1589, Gdia_2170.
* D-Glycerate <=> 2-Phospho-D-glycerate. D-Glycerate + ATP <=> 2-Phospho-D-glycerate + ADP (R08572, EC 2.7.1.165). Catalysed by glycerate 2-kinase: Gdia_1380.
